A KEGG organism pathway
Organism: Xanthomonas medicagonis (Prokaryotes > Bacteria > other Gammaproteobacteria > Xanthomonas)
Projected from a reference pathway through KEGG orthologs, so not all of it need apply to this organism.
Only part of this genome's gene assignments is listed here. (part 3 of 8)

[Reaction sequence 20]
(7) 5-O-(1-Carboxyvinyl)-3-phosphoshikimate <=> Chorismate. 5-O-(1-Carboxyvinyl)-3-phosphoshikimate <=> Chorismate + Orthophosphate (R01714, EC 4.2.3.5). Catalysed by chorismate synthase: aroC (AB3X07_15060).

[Reaction sequence 21]
(1) D-Fructose 6-phosphate <=> D-Glucosamine 6-phosphate. L-Glutamine + D-Fructose 6-phosphate <=> L-Glutamate + D-Glucosamine 6-phosphate (R00768, EC 2.6.1.16). Catalysed by glutamine---fructose-6-phosphate transaminase (isomerizing): AB3X07_04345, glmS (AB3X07_19565).
(2) D-Glucosamine 6-phosphate <=> alpha-D-Glucosamine 1-phosphate. alpha-D-Glucosamine 1-phosphate <=> D-Glucosamine 6-phosphate (R02060, EC 5.4.2.10). Catalysed by phosphoglucosamine mutase: glmM (AB3X07_14980).
(3) alpha-D-Glucosamine 1-phosphate <=> N-Acetyl-alpha-D-glucosamine 1-phosphate. Acetyl-CoA + alpha-D-Glucosamine 1-phosphate <=> CoA + N-Acetyl-alpha-D-glucosamine 1-phosphate (R05332, EC 2.3.1.157). Catalysed by bifunctional UDP-N-acetylglucosamine pyrophosphorylase / glucosamine-1-phosphate N-acetyltransferase: glmU (AB3X07_19630).
(4) N-Acetyl-alpha-D-glucosamine 1-phosphate <=> UDP-N-acetyl-alpha-D-glucosamine. UTP + N-Acetyl-alpha-D-glucosamine 1-phosphate <=> Diphosphate + UDP-N-acetyl-alpha-D-glucosamine (R00416, EC 2.7.7.23). Catalysed by bifunctional UDP-N-acetylglucosamine pyrophosphorylase / glucosamine-1-phosphate N-acetyltransferase: glmU.
(5) UDP-N-acetyl-alpha-D-glucosamine <=> UDP-N-acetyl-3-(1-carboxyvinyl)-D-glucosamine. Phosphoenolpyruvate + UDP-N-acetyl-alpha-D-glucosamine <=> UDP-N-acetyl-3-(1-carboxyvinyl)-D-glucosamine + Orthophosphate (R00660, EC 2.5.1.7). Catalysed by UDP-N-acetylglucosamine 1-carboxyvinyltransferase: murA (AB3X07_07545).
(6) UDP-N-acetyl-3-(1-carboxyvinyl)-D-glucosamine <=> UDP-N-acetylmuramate. UDP-N-acetylmuramate + NAD+ <=> UDP-N-acetyl-3-(1-carboxyvinyl)-D-glucosamine + NADH + H+ (R03191, EC 1.3.1.98). Catalysed by UDP-N-acetylmuramate dehydrogenase: murB (AB3X07_12300). Alternatively: UDP-N-acetylmuramate + NADP+ <=> UDP-N-acetyl-3-(1-carboxyvinyl)-D-glucosamine + NADPH + H+ (R03192, EC 1.3.1.98). Catalysed by UDP-N-acetylmuramate dehydrogenase: murB.

[Reaction sequence 22]
(1) Chorismate <=> Anthranilate. Chorismate + Ammonia <=> Anthranilate + Pyruvate + H2O (R00985, EC 4.1.3.27). Catalysed by anthranilate synthase component I: trpE (AB3X07_20845); anthranilate synthase component II: AB3X07_20830. Alternatively: Chorismate + L-Glutamine <=> Anthranilate + Pyruvate + L-Glutamate (R00986, EC 4.1.3.27). Catalysed by anthranilate synthase component I: trpE; anthranilate synthase component II: AB3X07_20830.
(2) Anthranilate <=> N-(5-Phospho-D-ribosyl)anthranilate. N-(5-Phospho-D-ribosyl)anthranilate + Diphosphate <=> Anthranilate + 5-Phospho-alpha-D-ribose 1-diphosphate (R01073, EC 2.4.2.18). Catalysed by anthranilate phosphoribosyltransferase: trpD (AB3X07_20820).
(3) N-(5-Phospho-D-ribosyl)anthranilate <=> 1-(2-Carboxyphenylamino)-1-deoxy-D-ribulose 5-phosphate (R03509, EC 5.3.1.24). Catalysed by phosphoribosylanthranilate isomerase: AB3X07_15035.
(4) 1-(2-Carboxyphenylamino)-1-deoxy-D-ribulose 5-phosphate <=> Indoleglycerol phosphate. 1-(2-Carboxyphenylamino)-1-deoxy-D-ribulose 5-phosphate <=> Indoleglycerol phosphate + CO2 + H2O (R03508, EC 4.1.1.48). Catalysed by indole-3-glycerol phosphate synthase: trpC (AB3X07_20810).
(5) Indoleglycerol phosphate <=> L-Tryptophan. L-Serine + Indoleglycerol phosphate <=> L-Tryptophan + D-Glyceraldehyde 3-phosphate + H2O (R02722, EC 4.2.1.20). Catalysed by tryptophan synthase alpha chain: trpA (AB3X07_14990); tryptophan synthase beta chain: trpB (AB3X07_15000).

[Reaction sequence 23]
(1) Acetyl-CoA + Oxaloacetate <=> Citrate. Reaction R00351 (AB3X07_05360, AB3X07_16925, prpC), as in step 1 of reaction sequence 3.
(2) Citrate <=> cis-Aconitate. Reaction R01325 (acnB, acnA), as in step 2 of reaction sequence 3.
(3) cis-Aconitate <=> Isocitrate. Reaction R01900 (acnB, acnA), as in step 2 of reaction sequence 3.
(4) Isocitrate <=> Glyoxylate. Isocitrate <=> Succinate + Glyoxylate (R00479, EC 4.1.3.1). Catalysed by isocitrate/methylisocitrate lyase: aceA.
(5) Acetyl-CoA + Glyoxylate <=> (S)-Malate. (S)-Malate + CoA <=> Acetyl-CoA + H2O + Glyoxylate (R00472, EC 2.3.3.9). Catalysed by malate synthase: aceB (AB3X07_01695).
(6) (S)-Malate <=> Oxaloacetate. Reaction R00342 (AB3X07_17710), as in step 10 of reaction sequence 3.

[Reaction sequence 24]
(1) L-Aspartate <=> 4-Phospho-L-aspartate. Reaction R00480 (thrA, AB3X07_07765), as in step 1 of reaction sequence 10.
(2) 4-Phospho-L-aspartate <=> L-Aspartate 4-semialdehyde. Reaction R02291 (AB3X07_15050), as in step 2 of reaction sequence 10.
(3) L-Aspartate 4-semialdehyde <=> L-Homoserine. L-Homoserine + NAD+ <=> L-Aspartate 4-semialdehyde + NADH + H+ (R01773, EC 1.1.1.3). Catalysed by homoserine dehydrogenase: AB3X07_07165; bifunctional aspartokinase / homoserine dehydrogenase 1: thrA. Alternatively: L-Homoserine + NADP+ <=> L-Aspartate 4-semialdehyde + NADPH + H+ (R01775, EC 1.1.1.3). Catalysed by homoserine dehydrogenase: AB3X07_07165; bifunctional aspartokinase / homoserine dehydrogenase 1: thrA.
(4) L-Homoserine <=> O-Phospho-L-homoserine. ATP + L-Homoserine <=> ADP + O-Phospho-L-homoserine (R01771, EC 2.7.1.39). Catalysed by homoserine kinase: AB3X07_12240.
(5) O-Phospho-L-homoserine <=> L-Threonine. O-Phospho-L-homoserine + H2O <=> L-Threonine + Orthophosphate (R01466, EC 4.2.3.1). Catalysed by threonine synthase: thrC (AB3X07_12235).

[Reaction sequence 25]
(1) UDP <=> dUDP. Reaction R02018 (AB3X07_21465, AB3X07_21845, AB3X07_21840), as in step 7 of reaction sequence 15.
(2) dUDP <=> dUTP. Reaction R02331 (ndk), as in step 8 of reaction sequence 15.
(3) dUTP <=> dUMP. dUTP + H2O <=> dUMP + Diphosphate (R02100, EC 3.6.1.23). Catalysed by dUTP diphosphatase: dut (AB3X07_02670).
(4) dUMP <=> dTMP. dUMP + 5,10-Methylenetetrahydrofolate <=> Dihydrofolate + dTMP (R02101, EC 2.1.1.45). Catalysed by thymidylate synthase: AB3X07_18400.
(5) dTMP <=> dTDP. ATP + dTMP <=> ADP + dTDP (R02094, EC 2.7.4.9). Catalysed by dTMP kinase: tmk (AB3X07_16995).
(6) dTDP <=> dTTP. ATP + dTDP <=> ADP + dTTP (R02093, EC 2.7.4.6). Catalysed by nucleoside-diphosphate kinase: ndk.

[Reaction sequence 26 (genes listed for only part of it)]
(1) AMP <=> IMP. Reaction R00181.
(2) IMP <=> Inosine. IMP + H2O <=> Inosine + Orthophosphate (R01126, EC 3.1.3.5). Catalysed by 5'-nucleotidase: AB3X07_09585; 5'/3'-nucleotidase: surE (AB3X07_12660).
(3) From the substrate of step 1: AMP <=> Adenosine. AMP + H2O <=> Adenosine + Orthophosphate (R00183, EC 3.1.3.5). Catalysed by 5'-nucleotidase: AB3X07_09585; 5'/3'-nucleotidase: surE.
(4) Adenosine <=> Inosine. Adenosine + H2O <=> Inosine + Ammonia (R01560, EC 3.5.4.4). Catalysed by purine-nucleoside/S-methyl-5'-thioadenosine phosphorylase / adenosine deaminase: pgeF.
(5) Inosine <=> Hypoxanthine. Inosine + Orthophosphate <=> Hypoxanthine + alpha-D-Ribose 1-phosphate (R01863, EC 2.4.2.1). Catalysed by purine-nucleoside/S-methyl-5'-thioadenosine phosphorylase / adenosine deaminase: pgeF.
(6) Hypoxanthine <=> Xanthine. Hypoxanthine + NAD+ + H2O <=> Xanthine + NADH + H+ (R01768, EC 1.17.1.4). Catalysed by xanthine dehydrogenase YagR molybdenum-binding subunit: AB3X07_08195; xanthine dehydrogenase YagS FAD-binding subunit: AB3X07_08200; xanthine dehydrogenase small subunit: xdhA (AB3X07_05785); xanthine dehydrogenase large subunit: xdhB (AB3X07_05790).
(7) Xanthine <=> Urate. Xanthine + NAD+ + H2O <=> Urate + NADH + H+ (R02103, EC 1.17.1.4). Catalysed by xanthine dehydrogenase YagR molybdenum-binding subunit: AB3X07_08195; xanthine dehydrogenase YagS FAD-binding subunit: AB3X07_08200; xanthine dehydrogenase small subunit: xdhA; xanthine dehydrogenase large subunit: xdhB.

[Reaction sequence 27]
(1) IMP <=> Xanthosine 5'-phosphate. IMP + NAD+ + H2O <=> Xanthosine 5'-phosphate + NADH + H+ (R01130, EC 1.1.1.205). Catalysed by IMP dehydrogenase: guaB (AB3X07_10155).
(2) Xanthosine 5'-phosphate <=> GMP. ATP + Xanthosine 5'-phosphate + Ammonia <=> AMP + Diphosphate + GMP (R01230, EC 6.3.5.2). Catalysed by GMP synthase (glutamine-hydrolysing): guaA (AB3X07_10160), AB3X07_22785. Alternatively: ATP + Xanthosine 5'-phosphate + L-Glutamine + H2O <=> AMP + Diphosphate + GMP + L-Glutamate (R01231, EC 6.3.5.2). Catalysed by GMP synthase (glutamine-hydrolysing): guaA, AB3X07_22785.
(3) GMP <=> GDP. ATP + GMP <=> ADP + GDP (R00332, EC 2.7.4.8). Catalysed by guanylate kinase: gmk (AB3X07_05325).
(4) GDP <=> GTP. ATP + GDP <=> ADP + GTP (R00330, EC 2.7.4.6). Catalysed by nucleoside-diphosphate kinase: ndk.

[Reaction sequence 28]
(1) UMP <=> UDP. ATP + UMP <=> ADP + UDP (R00158, EC 2.7.4.22). Catalysed by uridylate kinase: pyrH (AB3X07_08550).
(2) UDP <=> UTP. ATP + UDP <=> ADP + UTP (R00156, EC 2.7.4.6). Catalysed by nucleoside-diphosphate kinase: ndk.
(3) UTP <=> CTP. ATP + UTP + Ammonia <=> ADP + Orthophosphate + CTP (R00571, EC 6.3.4.2). Catalysed by CTP synthase: AB3X07_12715. Alternatively: ATP + UTP + L-Glutamine + H2O <=> ADP + Orthophosphate + CTP + L-Glutamate (R00573, EC 6.3.4.2). Catalysed by CTP synthase: AB3X07_12715.
(4) CTP <=> CDP. ATP + CDP <=> ADP + CTP (R00570, EC 2.7.4.6). Catalysed by nucleoside-diphosphate kinase: ndk.

[Reaction sequence 29]
(1) D-Glucuronate <=> D-Fructuronate (R01482, EC 5.3.1.12). Catalysed by glucuronate isomerase: uxaC (AB3X07_22600).
(2) D-Fructuronate <=> D-Mannonate. D-Mannonate + NAD+ <=> D-Fructuronate + NADH + H+ (R02454, EC 1.1.1.57). Catalysed by fructuronate reductase: AB3X07_22695.
(3) D-Mannonate <=> 2-Dehydro-3-deoxy-D-gluconate. D-Mannonate <=> 2-Dehydro-3-deoxy-D-gluconate + H2O (R05606, EC 4.2.1.8). Catalysed by mannonate dehydratase: manD (AB3X07_22710).
(4) 2-Dehydro-3-deoxy-D-gluconate <=> 2-Dehydro-3-deoxy-6-phospho-D-gluconate. ATP + 2-Dehydro-3-deoxy-D-gluconate <=> ADP + 2-Dehydro-3-deoxy-6-phospho-D-gluconate (R01541, EC 2.7.1.45). Catalysed by 2-dehydro-3-deoxygluconokinase: AB3X07_00295.
(5) 2-Dehydro-3-deoxy-6-phospho-D-gluconate <=> Pyruvate + D-Glyceraldehyde 3-phosphate. 2-Dehydro-3-deoxy-6-phospho-D-gluconate <=> D-Glyceraldehyde 3-phosphate + Pyruvate (R05605, EC 4.1.2.14). Catalysed by 2-dehydro-3-deoxyphosphogluconate aldolase / (4S)-4-hydroxy-2-oxoglutarate aldolase: AB3X07_13240.

[Reaction sequence 30]
(1) L-Tyrosine <=> 3-(4-Hydroxyphenyl)pyruvate. L-Tyrosine + 2-Oxoglutarate <=> 3-(4-Hydroxyphenyl)pyruvate + L-Glutamate (R00734, EC 2.6.1.57, 2.6.1.9). Catalysed by histidinol-phosphate aminotransferase: AB3X07_05090, AB3X07_09705, hisC; aromatic-amino-acid transaminase: AB3X07_00165.
(2) 3-(4-Hydroxyphenyl)pyruvate <=> Homogentisate. 3-(4-Hydroxyphenyl)pyruvate + Oxygen <=> Homogentisate + CO2 (R02521, EC 1.13.11.27). Catalysed by 4-hydroxyphenylpyruvate dioxygenase: hppD (AB3X07_20955).
(3) Homogentisate <=> 4-Maleylacetoacetate. Homogentisate + Oxygen <=> 4-Maleylacetoacetate (R02519, EC 1.13.11.5). Catalysed by homogentisate 1,2-dioxygenase: hmgA (AB3X07_20945).
(4) 4-Maleylacetoacetate <=> 4-Fumarylacetoacetate (R03181, EC 5.2.1.2). Catalysed by maleylacetoacetate isomerase: maiA (AB3X07_19435).
(5) 4-Fumarylacetoacetate <=> Acetoacetate + Fumarate. Acetoacetate + Fumarate <=> 4-Fumarylacetoacetate + H2O (R01364, EC 3.7.1.2). Catalysed by fumarylacetoacetate (FAA) hydrolase: AB3X07_19440.

[Reaction sequence 31]
(1) L-Histidine <=> Urocanate. L-Histidine <=> Urocanate + Ammonia (R01168, EC 4.3.1.3). Catalysed by histidine ammonia-lyase: hutH (AB3X07_09800).
(2) Urocanate <=> 4-Imidazolone-5-propanoate. 4-Imidazolone-5-propanoate <=> Urocanate + H2O (R02914, EC 4.2.1.49). Catalysed by urocanate hydratase: hutU (AB3X07_09790).
(3) 4-Imidazolone-5-propanoate <=> N-Formimino-L-glutamate. 4-Imidazolone-5-propanoate + H2O <=> N-Formimino-L-glutamate (R02288, EC 3.5.2.7). Catalysed by imidazolonepropionase: hutI (AB3X07_09805).
(4) N-Formimino-L-glutamate <=> N-Formyl-L-glutamate. N-Formimino-L-glutamate + H2O <=> N-Formyl-L-glutamate + Ammonia (R02286, EC 3.5.3.13). Catalysed by formimidoylglutamate deiminase: AB3X07_09810.
(5) N-Formyl-L-glutamate <=> L-Glutamate. N-Formyl-L-glutamate + H2O <=> Formate + L-Glutamate (R00525, EC 3.5.1.68). Catalysed by N-formylglutamate deformylase: hutG (AB3X07_09795).

[Reaction sequence 32]
(1) L-Valine <=> 3-Methyl-2-oxobutanoic acid. Reaction R01214 (AB3X07_18100), as in step 5 of reaction sequence 7.
(2) 3-Methyl-2-oxobutanoic acid <=> 2-Dehydropantoate. 5,10-Methylenetetrahydrofolate + 3-Methyl-2-oxobutanoic acid + H2O <=> Tetrahydrofolate + 2-Dehydropantoate (R01226, EC 2.1.2.11). Catalysed by 3-methyl-2-oxobutanoate hydroxymethyltransferase: panB (AB3X07_12375).
(3) 2-Dehydropantoate <=> (R)-Pantoate. (R)-Pantoate + NADP+ <=> 2-Dehydropantoate + NADPH + H+ (R02472, EC 1.1.1.169). Catalysed by 2-dehydropantoate 2-reductase: panE (AB3X07_01840).
(4) New starting compound: L-Aspartate <=> beta-Alanine. L-Aspartate <=> beta-Alanine + CO2 (R00489, EC 4.1.1.11). Catalysed by aspartate 1-decarboxylase: panD (AB3X07_12360).
(5) (R)-Pantoate + beta-Alanine <=> Pantothenate. ATP + (R)-Pantoate + beta-Alanine <=> AMP + Diphosphate + Pantothenate (R02473, EC 6.3.2.1). Catalysed by pantoate--beta-alanine ligase: panC (AB3X07_12370).

[Reaction sequence 33]
(1) Pantothenate <=> D-4'-Phosphopantothenate. ATP + Pantothenate <=> ADP + D-4'-Phosphopantothenate (R03018, EC 2.7.1.33). Catalysed by type III pantothenate kinase: AB3X07_21660.
(2) D-4'-Phosphopantothenate <=> (R)-4'-Phosphopantothenoyl-L-cysteine. CTP + D-4'-Phosphopantothenate + L-Cysteine <=> CMP + Diphosphate + (R)-4'-Phosphopantothenoyl-L-cysteine (R04231, EC 6.3.2.5). Catalysed by phosphopantothenoylcysteine decarboxylase / phosphopantothenate---cysteine ligase: coaBC (AB3X07_02665).
(3) (R)-4'-Phosphopantothenoyl-L-cysteine <=> Pantetheine 4'-phosphate. (R)-4'-Phosphopantothenoyl-L-cysteine <=> Pantetheine 4'-phosphate + CO2 (R03269, EC 4.1.1.36). Catalysed by phosphopantothenoylcysteine decarboxylase / phosphopantothenate---cysteine ligase: coaBC.
(4) Pantetheine 4'-phosphate <=> Dephospho-CoA. ATP + Pantetheine 4'-phosphate <=> Diphosphate + Dephospho-CoA (R03035, EC 2.7.7.3). Catalysed by pantetheine-phosphate adenylyltransferase: coaD (AB3X07_13725).
(5) Dephospho-CoA <=> CoA. ATP + Dephospho-CoA <=> ADP + CoA (R00130, EC 2.7.1.24). Catalysed by dephospho-CoA kinase: coaE (AB3X07_06055).

[Reaction sequence 34]
(1) Pimeloyl-[acyl-carrier protein] <=> 8-Amino-7-oxononanoate. Pimeloyl-[acyl-carrier protein] + L-Alanine <=> 8-Amino-7-oxononanoate + Acyl-carrier protein + CO2 (R10124, EC 2.3.1.47). Catalysed by 8-amino-7-oxononanoate synthase: bioF (AB3X07_02540).
(2) New starting compound: Pimeloyl-CoA <=> 8-Amino-7-oxononanoate. Pimeloyl-CoA + L-Alanine <=> 8-Amino-7-oxononanoate + CoA + CO2 (R03210, EC 2.3.1.47). Catalysed by 8-amino-7-oxononanoate synthase: bioF.
(3) 8-Amino-7-oxononanoate <=> 7,8-Diaminononanoate. S-Adenosyl-L-methionine + 8-Amino-7-oxononanoate <=> S-Adenosyl-4-methylthio-2-oxobutanoate + 7,8-Diaminononanoate (R03231, EC 2.6.1.62). Catalysed by adenosylmethionine---8-amino-7-oxononanoate aminotransferase: bioA (AB3X07_06980).
(4) 7,8-Diaminononanoate <=> Dethiobiotin. ATP + 7,8-Diaminononanoate + CO2 <=> ADP + Orthophosphate + Dethiobiotin (R03182, EC 6.3.3.3). Catalysed by dethiobiotin synthetase: bioD (AB3X07_19460).
(5) Dethiobiotin <=> Biotin. Dethiobiotin + Sulfur donor + 2 S-Adenosyl-L-methionine + 2 e- + 2 H+ <=> Biotin + 2 L-Methionine + 2 5'-Deoxyadenosine (R01078, EC 2.8.1.6). Catalysed by biotin synthase: bioB (AB3X07_02545).

[Reaction sequence 35]
(1) D-Galactonate <=> 2-Dehydro-3-deoxy-D-galactonate. D-Galactonate <=> 2-Dehydro-3-deoxy-D-galactonate + H2O (R03033, EC 4.2.1.6). Catalysed by galactonate dehydratase: dgoD (AB3X07_12455).
(2) 2-Dehydro-3-deoxy-D-galactonate <=> 2-Dehydro-3-deoxy-6-phospho-D-galactonate. ATP + 2-Dehydro-3-deoxy-D-galactonate <=> ADP + 2-Dehydro-3-deoxy-6-phospho-D-galactonate (R03387, EC 2.7.1.58). Catalysed by 2-dehydro-3-deoxygalactonokinase: AB3X07_12465.
(3) 2-Dehydro-3-deoxy-6-phospho-D-galactonate <=> D-Glyceraldehyde 3-phosphate. 2-Dehydro-3-deoxy-6-phospho-D-galactonate <=> Pyruvate + D-Glyceraldehyde 3-phosphate (R01064, EC 4.1.2.21). Catalysed by 2-dehydro-3-deoxyphosphogalactonate aldolase: AB3X07_12450.
(4) D-Glyceraldehyde 3-phosphate <=> 3-Phospho-D-glyceroyl phosphate. Reaction R01061 (gap), as in step 6 of reaction sequence 9.
(5) 3-Phospho-D-glyceroyl phosphate <=> 3-Phospho-D-glycerate. Reaction R01512 (AB3X07_05640), as in step 7 of reaction sequence 9.

[Reaction sequence 36]
(1) GTP <=> (8S)-3',8-Cyclo-7,8-dihydroguanosine 5'-triphosphate. GTP + S-Adenosyl-L-methionine + Reduced acceptor <=> (8S)-3',8-Cyclo-7,8-dihydroguanosine 5'-triphosphate + 5'-Deoxyadenosine + L-Methionine + Acceptor (R09394, EC 4.1.99.22). Catalysed by GTP 3',8-cyclase: moaA (AB3X07_17295).
(2) (8S)-3',8-Cyclo-7,8-dihydroguanosine 5'-triphosphate <=> Precursor Z. (8S)-3',8-Cyclo-7,8-dihydroguanosine 5'-triphosphate + H2O <=> Precursor Z + Diphosphate (R11372, EC 4.6.1.17). Catalysed by cyclic pyranopterin monophosphate synthase: moaC (AB3X07_17285).
(3) Precursor Z <=> Molybdopterin. Precursor Z + 2 Thiocarboxy-[sulfur-carrier protein] <=> Molybdopterin + 2 Sulfur-carrier protein (R09395, EC 2.8.1.12). Catalysed by molybdopterin synthase catalytic subunit: AB3X07_17275.
(4) Molybdopterin <=> Adenylated molybdopterin. ATP + Molybdopterin <=> Diphosphate + Adenylated molybdopterin (R09726, EC 2.7.7.75). Catalysed by molybdopterin adenylyltransferase: moaB (AB3X07_18040).
(5) Adenylated molybdopterin <=> Molybdoenzyme molybdenum cofactor. Adenylated molybdopterin + Molybdate <=> Molybdoenzyme molybdenum cofactor + AMP + H2O (R09735, EC 2.10.1.1). Catalysed by molybdopterin molybdotransferase: glp (AB3X07_10125).

[Reaction sequence 37]
(1) IMP <=> N6-(1,2-Dicarboxyethyl)-AMP. GTP + IMP + L-Aspartate <=> GDP + Orthophosphate + N6-(1,2-Dicarboxyethyl)-AMP (R01135, EC 6.3.4.4). Catalysed by adenylosuccinate synthase: AB3X07_16775.
(2) N6-(1,2-Dicarboxyethyl)-AMP <=> AMP. N6-(1,2-Dicarboxyethyl)-AMP <=> Fumarate + AMP (R01083, EC 4.3.2.2). Catalysed by adenylosuccinate lyase: purB.
(3) AMP <=> ADP. ATP + AMP <=> 2 ADP (R00127, EC 2.7.4.3). Catalysed by adenylate kinase: AB3X07_05000.
(4) ADP <=> ATP. ATP + NDP <=> ADP + Nucleoside triphosphate (R00331, EC 2.7.4.6). Catalysed by nucleoside-diphosphate kinase: ndk.

[Reaction sequence 38]
(1) D-Ribulose 5-phosphate <=> D-Arabinose 5-phosphate. D-Arabinose 5-phosphate <=> D-Ribulose 5-phosphate (R01530, EC 5.3.1.13). Catalysed by arabinose-5-phosphate isomerase: AB3X07_07535.
(2) D-Arabinose 5-phosphate <=> 3-Deoxy-D-manno-octulosonate 8-phosphate. 3-Deoxy-D-manno-octulosonate 8-phosphate + Orthophosphate <=> Phosphoenolpyruvate + D-Arabinose 5-phosphate + H2O (R03254, EC 2.5.1.55). Catalysed by 2-dehydro-3-deoxyphosphooctonate aldolase (KDO 8-P synthase): kdsA (AB3X07_12705).
(3) 3-Deoxy-D-manno-octulosonate 8-phosphate <=> 3-Deoxy-D-manno-octulosonate. 3-Deoxy-D-manno-octulosonate 8-phosphate + H2O <=> 3-Deoxy-D-manno-octulosonate + Orthophosphate (R03350, EC 3.1.3.45). Catalysed by 3-deoxy-D-manno-octulosonate 8-phosphate phosphatase (KDO 8-P phosphatase): AB3X07_07530.
(4) 3-Deoxy-D-manno-octulosonate <=> CMP-3-deoxy-D-manno-octulosonate. CTP + 3-Deoxy-D-manno-octulosonate <=> Diphosphate + CMP-3-deoxy-D-manno-octulosonate (R03351, EC 2.7.7.38). Catalysed by 3-deoxy-manno-octulosonate cytidylyltransferase (CMP-KDO synthetase): kdsB (AB3X07_13115).

[Reaction sequence 39]
(1) Sulfate <=> Adenylyl sulfate. ATP + Sulfate <=> Diphosphate + Adenylyl sulfate (R00529, EC 2.7.7.4). Catalysed by bifunctional enzyme CysN/CysC: cysN (AB3X07_05890); sulfate adenylyltransferase subunit 2: cysD (AB3X07_05885).
(2) Adenylyl sulfate <=> 3'-Phosphoadenylyl sulfate. ATP + Adenylyl sulfate <=> ADP + 3'-Phosphoadenylyl sulfate (R00509, EC 2.7.1.25). Catalysed by bifunctional enzyme CysN/CysC: cysN.
(3) 3'-Phosphoadenylyl sulfate <=> Sulfite. Thioredoxin + 3'-Phosphoadenylyl sulfate <=> Thioredoxin disulfide + Sulfite + Adenosine 3',5'-bisphosphate (R02021, EC 1.8.4.8). Catalysed by phosphoadenosine phosphosulfate reductase: AB3X07_05870.
(4) Sulfite <=> Hydrogen sulfide. Hydrogen sulfide + 3 NADP+ + 3 H2O <=> Sulfite + 3 NADPH + 3 H+ (R00858, EC 1.8.1.2). Catalysed by sulfite reductase (NADPH) flavoprotein alpha-component: AB3X07_02000, AB3X07_05880, AB3X07_07640; sulfite reductase (NADPH) hemoprotein beta-component: cysI (AB3X07_05875).

[Reaction sequence 40]
(1) Glycine + Lipoylprotein <=> [Protein]-S8-aminomethyldihydrolipoyllysine + CO2 (R03425, EC 1.4.4.2). Catalysed by glycine cleavage system P protein (glycine dehydrogenase): gcvP (AB3X07_16535).
(2) [Protein]-S8-aminomethyldihydrolipoyllysine + Tetrahydrofolate <=> Dihydrolipoylprotein + 5,10-Methylenetetrahydrofolate + Ammonia (R04125, EC 2.1.2.10). Catalysed by glycine cleavage system T protein (aminomethyltransferase): gcvT (AB3X07_07020).
(3) Dihydrolipoylprotein <=> Lipoylprotein. Dihydrolipoylprotein + NAD+ <=> Lipoylprotein + NADH + H+ (R03815, EC 1.8.1.4). Catalysed by dihydrolipoyl dehydrogenase: lpdA.
(4) From the substrate of step 2: Glycine + Tetrahydrofolate <=> Ammonia + 5,10-Methylenetetrahydrofolate. Glycine + Tetrahydrofolate + NAD+ <=> 5,10-Methylenetetrahydrofolate + Ammonia + CO2 + NADH + H+ (R01221, EC 1.4.1.27). Catalysed by glycine cleavage system P protein (glycine dehydrogenase): gcvP; dihydrolipoyl dehydrogenase: lpdA; glycine cleavage system T protein (aminomethyltransferase): gcvT; glycine cleavage system H protein: gcvH (AB3X07_07025).

[Reaction sequence 41]
(1) 3-Methyl-2-oxobutanoic acid + Acetyl-CoA <=> alpha-Isopropylmalate. alpha-Isopropylmalate + CoA <=> Acetyl-CoA + 3-Methyl-2-oxobutanoic acid + H2O (R01213, EC 2.3.3.13). Catalysed by 2-isopropylmalate synthase: AB3X07_04885.
(2) alpha-Isopropylmalate => (2R,3S)-3-Isopropylmalate. alpha-Isopropylmalate <=> 2-Isopropylmaleate + H2O (R03968, EC 4.2.1.33). Catalysed by 3-isopropylmalate/(R)-2-methylmalate dehydratase large subunit: leuC (AB3X07_04875); 3-isopropylmalate/(R)-2-methylmalate dehydratase small subunit: leuD (AB3X07_04865). Then: (2R,3S)-3-Isopropylmalate <=> 2-Isopropylmaleate + H2O (R04001, EC 4.2.1.33). Catalysed by 3-isopropylmalate/(R)-2-methylmalate dehydratase large subunit: leuC; 3-isopropylmalate/(R)-2-methylmalate dehydratase small subunit: leuD.
(3) (2R,3S)-3-Isopropylmalate <=> 4-Methyl-2-oxopentanoate. (2R,3S)-3-Isopropylmalate + NAD+ <=> (2S)-2-Isopropyl-3-oxosuccinate + NADH + H+ (R04426, EC 1.1.1.85). Catalysed by 3-isopropylmalate dehydrogenase: leuB (AB3X07_04860). Then: 4-Methyl-2-oxopentanoate + CO2 <=> (2S)-2-Isopropyl-3-oxosuccinate (R01652). Non-enzymatic.

[Reaction sequence 42 (genes listed for only part of it)]
(1) Acetyl-CoA <=> Malonyl-CoA. ATP + Acetyl-CoA + HCO3- <=> ADP + Orthophosphate + Malonyl-CoA (R00742, EC 6.4.1.2). Catalysed by acetyl-CoA carboxylase, biotin carboxylase subunit: accC (AB3X07_20530); acetyl-CoA carboxylase carboxyl transferase subunit alpha: AB3X07_08480; acetyl-CoA carboxylase carboxyl transferase subunit beta: accD (AB3X07_14985); acetyl-CoA carboxylase biotin carboxyl carrier protein: accB (AB3X07_20520).
(2) Malonyl-CoA <=> Malonyl-[acyl-carrier protein]. Malonyl-CoA + Acyl-carrier protein <=> CoA + Malonyl-[acyl-carrier protein] (R01626, EC 2.3.1.39). Catalysed by [acyl-carrier-protein] S-malonyltransferase: fabD (AB3X07_17025), AB3X07_21150.
(3) From the substrate of step 1: Acetyl-CoA <=> Acetyl-[acyl-carrier protein]. Reaction R01624.
(4) Acetyl-[acyl-carrier protein] + Malonyl-[acyl-carrier protein] <=> Acetoacetyl-[acp]. Reaction R04355 (fabB, AB3X07_22045, fabF), as in step 1 of reaction sequence 1.
  Alternative to steps 3-4: Acetyl-CoA + Malonyl-[acyl-carrier protein] <=> Acetoacetyl-[acp]. Acetyl-CoA + Malonyl-[acyl-carrier protein] <=> Acetoacetyl-[acp] + CoA + CO2 (R10707, EC 2.3.1.180). Catalysed by 3-oxoacyl-[acyl-carrier-protein] synthase III: AB3X07_11615, AB3X07_17035, AB3X07_19940.

[Reaction sequence 43]
(1) D-Glucose 1-phosphate <=> dTDP-glucose. dTTP + D-Glucose 1-phosphate <=> Diphosphate + dTDP-glucose (R02328, EC 2.7.7.24). Catalysed by glucose-1-phosphate thymidylyltransferase: rfbA (AB3X07_19290).
(2) dTDP-glucose <=> dTDP-4-oxo-6-deoxy-D-glucose. dTDP-glucose <=> dTDP-4-oxo-6-deoxy-D-glucose + H2O (R06513, EC 4.2.1.46). Catalysed by dTDP-glucose 4,6-dehydratase: rfbB (AB3X07_19295).
(3) dTDP-4-oxo-6-deoxy-D-glucose <=> dTDP-4-dehydro-beta-L-rhamnose (R06514, EC 5.1.3.13). Catalysed by dTDP-4-dehydrorhamnose 3,5-epimerase: rfbC (AB3X07_19285).
(4) dTDP-4-dehydro-beta-L-rhamnose <=> dTDP-L-rhamnose. dTDP-L-rhamnose + NADP+ <=> dTDP-4-dehydro-beta-L-rhamnose + NADPH + H+ (R02777, EC 1.1.1.133). Catalysed by dTDP-4-dehydrorhamnose reductase: rfbD (AB3X07_19280).

[Reaction sequence 44]
(1) Octanoyl-[acp] <=> [Lipoyl-carrier protein E2]-N6-octanoyl-L-lysine. Octanoyl-[acp] + Lipoyl-carrier protein E2 <=> [Lipoyl-carrier protein E2]-N6-octanoyl-L-lysine + Acyl-carrier protein (R12427, EC 2.3.1.181). Catalysed by lipoyl(octanoyl) transferase: lipB (AB3X07_04145).
(2) [Lipoyl-carrier protein E2]-N6-octanoyl-L-lysine <=> Enzyme N6-(dihydrolipoyl)lysine. [Lipoyl-carrier protein E2]-N6-octanoyl-L-lysine + [Fe-S] cluster scaffold protein carrying a [4Fe-4S]2+ cluster + 2 S-Adenosyl-L-methionine + 2 Reduced [2Fe-2S] ferredoxin + 8 H+ <=> Enzyme N6-(dihydrolipoyl)lysine + [Fe-S] cluster scaffold protein + 2 Hydrogen sulfide + 4 Fe2+ + 2 L-Methionine + 2 5'-Deoxyadenosine + 2 Oxidized [2Fe-2S] ferredoxin (R12423, EC 2.8.1.8). Catalysed by lipoyl synthase: lipA (AB3X07_04150).
(3) From the substrate of step 1: Octanoyl-[acp] <=> [Glycine cleavage system H]-N6-octanoyl-L-lysine. Octanoyl-[acp] + Glycine cleavage system H <=> [Glycine cleavage system H]-N6-octanoyl-L-lysine + Acyl-carrier protein (R12428, EC 2.3.1.181). Catalysed by lipoyl(octanoyl) transferase: lipB.
(4) [Glycine cleavage system H]-N6-octanoyl-L-lysine <=> Dihydrolipoylprotein. [Glycine cleavage system H]-N6-octanoyl-L-lysine + [Fe-S] cluster scaffold protein carrying a [4Fe-4S]2+ cluster + 2 S-Adenosyl-L-methionine + 2 Reduced [2Fe-2S] ferredoxin + 8 H+ <=> Dihydrolipoylprotein + [Fe-S] cluster scaffold protein + 2 Hydrogen sulfide + 4 Fe2+ + 2 L-Methionine + 2 5'-Deoxyadenosine + 2 Oxidized [2Fe-2S] ferredoxin (R12424, EC 2.8.1.8). Catalysed by lipoyl synthase: lipA.

[Reaction sequence 45]
(1) 1,6-Anhydro-N-acetyl-beta-muramate <=> N-Acetylmuramic acid 6-phosphate. ATP + 1,6-Anhydro-N-acetyl-beta-muramate + H2O <=> ADP + N-Acetylmuramic acid 6-phosphate (R12755, EC 2.7.1.170). Catalysed by anhydro-N-acetylmuramic acid kinase: AB3X07_02705.
(2) N-Acetylmuramic acid 6-phosphate <=> N-Acetylmuramate. N-Acetylmuramic acid 6-phosphate + H2O <=> N-Acetylmuramate + Orthophosphate (R11785, EC 3.1.3.105). Catalysed by N-acetyl-D-muramate 6-phosphate phosphatase: AB3X07_13590.
(3) N-Acetylmuramate <=> N-Acetylmuramic acid alpha-1-phosphate. N-Acetylmuramate + ATP <=> N-Acetylmuramic acid alpha-1-phosphate + ADP (R11024, EC 2.7.1.221). Catalysed by N-acetylmuramate 1-kinase: AB3X07_07605.
(4) N-Acetylmuramic acid alpha-1-phosphate <=> UDP-N-acetylmuramate. N-Acetylmuramic acid alpha-1-phosphate + UTP <=> UDP-N-acetylmuramate + Diphosphate (R11025, EC 2.7.7.99). Catalysed by N-acetyl-alpha-D-muramate 1-phosphate uridylyltransferase: murU (AB3X07_07600).

[Reaction sequence 46]
(1) Chorismate <=> Prephenate (R01715, EC 5.4.99.5). Catalysed by chorismate mutase: AB3X07_19640; chorismate mutase / prephenate dehydratase: pheA (AB3X07_09870).
(2) Prephenate <=> Phenylpyruvate. Prephenate <=> Phenylpyruvate + H2O + CO2 (R01373, EC 4.2.1.51, 4.2.1.91). Catalysed by cyclohexadienyl dehydratase: AB3X07_20100; chorismate mutase / prephenate dehydratase: pheA.
(3) Phenylpyruvate <=> L-Phenylalanine. L-Phenylalanine + 2-Oxoglutarate <=> Phenylpyruvate + L-Glutamate (R00694, EC 2.6.1.57, 2.6.1.9). Catalysed by histidinol-phosphate aminotransferase: AB3X07_05090, AB3X07_09705, hisC; aromatic-amino-acid transaminase: AB3X07_00165.

[Reaction sequence 47]
(1) L-Glutamate <=> L-Glutamyl 5-phosphate. ATP + L-Glutamate <=> ADP + L-Glutamyl 5-phosphate (R00239, EC 2.7.2.11). Catalysed by glutamate 5-kinase: proB (AB3X07_13460).
(2) L-Glutamyl 5-phosphate <=> L-Glutamate 5-semialdehyde. L-Glutamate 5-semialdehyde + Orthophosphate + NADP+ <=> L-Glutamyl 5-phosphate + NADPH + H+ (R03313, EC 1.2.1.41). Catalysed by glutamate-5-semialdehyde dehydrogenase: AB3X07_13455.
(3) L-Glutamate 5-semialdehyde <=> (S)-1-Pyrroline-5-carboxylate. L-Glutamate 5-semialdehyde <=> (S)-1-Pyrroline-5-carboxylate + H2O (R03314). Non-enzymatic.
(4) (S)-1-Pyrroline-5-carboxylate <=> L-Proline. L-Proline + NADP+ <=> (S)-1-Pyrroline-5-carboxylate + NADPH + H+ (R01251, EC 1.5.1.2). Catalysed by pyrroline-5-carboxylate reductase: proC (AB3X07_07315).

[Reaction sequence 48]
(1) alpha-D-Glucose <=> alpha-D-Glucose 6-phosphate. Reaction R01786 (AB3X07_06965, glk), as in step 1 of reaction sequence 9.
(2) alpha-D-Glucose 6-phosphate <=> D-Glucose 1-phosphate. D-Glucose 1-phosphate <=> alpha-D-Glucose 6-phosphate (R00959, EC 5.4.2.2). Catalysed by phosphomannomutase / phosphoglucomutase: AB3X07_02675, AB3X07_19270.
(3) D-Glucose 1-phosphate <=> UDP-glucose. UTP + D-Glucose 1-phosphate <=> Diphosphate + UDP-glucose (R00289, EC 2.7.7.9). Catalysed by UTP--glucose-1-phosphate uridylyltransferase: galU (AB3X07_10065).

[Reaction sequence 49]
(1) Phosphatidate <=> CDP-diacylglycerol. CTP + Phosphatidate <=> Diphosphate + CDP-diacylglycerol (R01799, EC 2.7.7.41). Catalysed by phosphatidate cytidylyltransferase: AB3X07_08535, AB3X07_20580.

The pathway described above: Metabolic pathways - Xanthomonas medicagonis
KEGG pathway xmd01100
